One subsystem of Klebsiella pneumoniae MGH 78578 (ModelSEED/ProjectNotebooks), a genome-scale metabolic model of Klebsiella pneumoniae subsp. pneumoniae MGH 78578: 11 reactions and 13 genes.
The model file names no subsystems; reactions are grouped by the subsystem or pathway that their identifiers have in BiGG, VMH, KEGG or MetaCyc, so a group may be only a fragment of its pathway.

1. isocitrate hydro-lyase, EC 4.2.1.3
   Isocitrate <=> cis-Aconitate + H2O  (cytosol)
   Genes: peg_1296 or peg_126

2. citrate hydro-lyase, EC 4.2.1.3, 4.2.1.4
   Citrate <=> cis-Aconitate + H2O  (cytosol)
   Genes: peg_1296 or peg_126

3. Isocitrate:NADP+ oxidoreductase (decarboxylating), EC 1.1.1.42
   NADP + Isocitrate <=> H+ + Oxalosuccinate + NADPH  (cytosol)
   Genes: peg_1162

4. Oxalosuccinate:NADP+ oxidoreductase (decarboxylating), EC 1.1.1.42, 4.1.1.-
   H+ + Oxalosuccinate => 2-Oxoglutarate + CO2  (cytosol)
   Genes: peg_1162

5. 2-Oxoglutarate:Thiamin diphosphate 2-oxidoreductase(decarboxylating, EC 1.2.4.2
   2-Oxoglutarate + H+ + TPP => 3-Carboxy-1-hydroxypropyl-ThPP + CO2  (cytosol)
   Genes: peg_748

6. 3-Carboxy-1-hydroxypropyl-ThPP:lipoamde, EC 1.2.4.2
   Lipoamide + 3-Carboxy-1-hydroxypropyl-ThPP <=> S-Succinyldihydrolipoamide + TPP  (cytosol)
   Genes: peg_748

7. succinyl-CoA:enzyme N6-(dihydrolipoyl)lysine S-succinyltransferase, EC 2.3.1.61
   Succinyl-CoA + Dihydrolipoamide <=> CoA + S-Succinyldihydrolipoamide  (cytosol)
   Genes: peg_749

8. (S)-Malate hydro-lyase, EC 4.2.1.2
   L-Malate <=> Fumarate + H2O  (cytosol)
   Genes: peg_1521 and peg_1520

9. Succinate:CoA ligase (ADP-forming), EC 6.2.1.5
   ATP + CoA + Succinate <=> Succinyl-CoA + Phosphate + ADP  (cytosol)
   Genes: peg_750 and peg_751

10. (S)-malate:NAD+ oxidoreductase, EC 1.1.1.299, 1.1.1.37
   L-Malate + NAD <=> Oxaloacetate + NADH + H+  (cytosol)
   Genes: peg_3688 or peg_2101

11. Citrate oxaloacetate-lyase ((pro-3S)-CH2COO- -> acetyl-CoA), EC 2.3.3.1, 2.3.3.16, 2.3.3.3
   Oxaloacetate + H2O + Acetyl-CoA => CoA + Citrate + H+  (cytosol)
   Genes: peg_492 or peg_743

Genes: peg_1296, peg_126, peg_749, peg_1162, peg_748, peg_1521, peg_1520, peg_750, peg_751, peg_492, peg_743, peg_3688, peg_2101

Subsystem: Citrate cycle (TCA cycle)